Steroid degradation in Methylobacterium nodulans (strain ORS2060 / LMG 21967)
Subsystem of Path2Models BMID000000141570, a genome-scale metabolic model of Methylobacterium nodulans (strain ORS2060 / LMG 21967). It holds 6 reactions and 2 genes.
The model assigns no subsystems; reactions are grouped by the KEGG pathway of their KEGG reaction, so a group may be only a fragment of its pathway. Arrows are two-way because the pipeline did not curate directions.

1. 4,5:9,10-diseco-3-hydroxy-5,9,17-trioxoandrosta-1(10),2-diene-4-oate hydrolase ( (2Z,4Z)-2-hydroxyhexa-2,4-dienoate-forming) (MNXR61251_i), EC 3.7.1.17
   H2O + 3-Hydroxy-5,9,17-trioxo-4,5:9,10-disecoandrosta-1(10),2-dien-4-oate <-> H(+) + 2-Hydroxy-cis-hex-2,4-dienoate + 9,17-dioxo-1,2,3,4,10,19-hexanorandrostan-5-oate  (intracellular)

2. 3,4-Dihydroxy-9,10-secoandrosta-1,3,5(10)-triene-9,17-dione:oxygen 4,5-oxidoreductase (decyclizing) (MNXR56775_i), EC 1.13.11.25
   H(+) + 3-Hydroxy-5,9,17-trioxo-4,5:9,10-disecoandrosta-1(10),2-dien-4-oate <-> 3,4-dihydroxy-9,10-secoandrosta-1,3,5(10)-triene-9,17-dione + dioxygen  (intracellular)

3. 3-hydroxy-9,10-secoandrosta-1,3,5(10)-triene-9,17-dione,FMNH2:oxygen oxidoreductase (MNXR61233_i), EC 1.14.14.12
   H(+) + H2O + 3,4-dihydroxy-9,10-secoandrosta-1,3,5(10)-triene-9,17-dione + flavin mononucleotide <-> FMNH2 + dioxygen + 3-hydroxy-9,10-secoandrosta-1,3,5(10)-triene-9,17-dione  (intracellular)

4. R09885 (MNXR19078_i)
   3-hydroxy-9,10-secoandrosta-1,3,5(10)-triene-9,17-dione <-> 9alpha-hydroxyandrosta-1,4-diene-3,17-dione  (intracellular)

5. androsta-1,4-diene-3,17-dione,NADH:oxygen oxidoreductase (9alpha-hydroxylating) (MNXR19062_i), EC 1.14.13.142
   H2O + 9alpha-hydroxyandrosta-1,4-diene-3,17-dione + NAD(+) <-> H(+) + NADH(2-) + androsta-1,4-diene-3,17-dione + dioxygen  (intracellular)
   Genes: MetaCyc_GCZK_7278_MONOMER

6. androstenedione:acceptor Delta1-oxidoreductase (MNXR58216_i), EC 1.3.99.4
   androstenedione + an oxidized electron acceptor <-> AH2 + androsta-1,4-diene-3,17-dione  (intracellular)
   Genes: MetaCyc_GCZK_2753_MONOMER

Genes: MetaCyc_GCZK_2753_MONOMER, MetaCyc_GCZK_7278_MONOMER